Organism: Homo sapiens
Category: Metabolite Pathway / Metabolic

Summary:
A triglyceride (TG, triacylglycerol, TAG, or triacylglyceride) is an ester derived from glycerol and three fatty acids. Triglycerides are the main constituents of body fat in humans and other animals, as well as vegetable fat. They are also present in the blood to enable the bidirectional transference of adipose fat and blood glucose from the liver, and are a major component of human skin oils. (Wikipedia) De novo biosynthesis of triglycerides is also known as the phosphatidic acid pathway, and it is mainly associated with the liver and adipose tissue. All membrane-localized enzymes are coloured dark green in the image. First, dihydroxyacetone phosphate (or glycerone phosphate) from glycolysis is used by the cytosolic enzyme glycerol-3-phosphate dehydrogenase [NAD(+)] to synthesize sn-glycerol 3-phosphate. Second, the mitochondrial outer membrane enzyme glycerol-3-phosphate acyltransferase esterifies an acyl-group to the sn-1 position of sn-glycerol 3-phosphate to form 1-acyl-sn-glycerol 3-phosphate (lysophosphatidic acid or LPA). The next three steps are localized to the endoplasmic reticulum membrane. The enzyme 1-acyl-sn-glycerol-3-phosphate acyltransferase converts LPA into phosphatidic acid (1,2-diacyl-sn-glycerol 3-phosphate) by esterifying an acyl-group to the sn-2 position of the glycerol backbone. Next, magnesium-dependent phosphatidate phosphatase catalyzes the conversion of phosphatidic acid into diacylglycerol. Last, the enzyme diacylglycerol O-acyltransferase synthesizes triacylglycerol from diacylglycerol and a fatty acyl-CoA.

Steps:
1. NADH + Dihydroxyacetone phosphate + Hydrogen Ion => NAD + Glycerol 3-phosphate; enzyme: Glycerol-3-phosphate dehydrogenase [NAD(+)], cytoplasmic (GPD1)
2. Decanoyl-CoA + Glycerol 3-phosphate => Coenzyme A + LPA(10:0/0:0); enzyme: Glycerol-3-phosphate acyltransferase 1, mitochondrial (GPAM)
3. Isopentadecanoyl-CoA + LPA(10:0/0:0) => Coenzyme A + PA(10:0/i-15:0); enzyme: 1-acyl-sn-glycerol-3-phosphate acyltransferase alpha (AGPAT1)
4. Water + PA(10:0/i-15:0) => DG(10:0/i-15:0/0:0) + Phosphate; enzyme: Phosphatidate phosphatase LPIN1 (LPIN1)
5. DG(10:0/i-15:0/0:0) + Docosanoyl-CoA => Coenzyme A + TG(10:0/i-15:0/22:0); enzyme: Diacylglycerol O-acyltransferase 1 (DGAT1)

Linked pathways:
Glycolysis via Dihydroxyacetone phosphate

Proteins:
Glycerol-3-phosphate acyltransferase 1, mitochondrial (GPAM, Q9HCL2); Glycerol-3-phosphate dehydrogenase [NAD(+)], cytoplasmic (GPD1, P21695); 1-acyl-sn-glycerol-3-phosphate acyltransferase alpha (AGPAT1, Q99943); Diacylglycerol O-acyltransferase 1 (DGAT1, O75907); Phosphatidate phosphatase LPIN1 (LPIN1, Q14693)

Metabolites:
Coenzyme A; DG(10:0/i-15:0/0:0); Decanoyl-CoA; Dihydroxyacetone phosphate; Docosanoyl-CoA; Glycerol 3-phosphate; Hydrogen Ion; Isopentadecanoyl-CoA; LPA(10:0/0:0); NAD; NADH; PA(10:0/i-15:0); Phosphate; TG(10:0/i-15:0/22:0); Water

References:
PMID 18238778, PMID 21873652, PMID 16214399, PMID 8944226, PMID 24549054, PMID 7772607, PMID 14702039, PMID 17974005

Pathway: De Novo Triacylglycerol Biosynthesis TG(10:0/i-15:0/22:0) (SMP0032159, PW033058)